# Vancomycin resistance - Wolbachia endosymbiont of Brugia pahangi
KEGG pathway web01502
Organism: Wolbachia endosymbiont of Brugia pahangi (Prokaryotes > Bacteria > Alphaproteobacteria > Wolbachia)
Derived from the reference map by orthology, which does not show that the pathway is active here.
Class: Human Diseases > Drug resistance: antimicrobial

Vancomycin (VCM) is a glycopeptide antibiotic agent that inhibits the synthesis of peptidolgycan in the production of bacterial cell walls. It is active in most Gram-positive bacteria and acts by binding to the D-Ala-D-Ala C-terminus of pentapeptide, thus blocking the addition of subunits to the peptidoglycan backbone. The resistance to VCM was first described among enterococci in the late 1980s in Europe. Subsequently, vancomycin-resistant enteococci (VRE) have been observed in many countries. The genes encoding resistance are carried on plasmids that can tranfer themselves from cell to cell and on tranponsons that can jump from plamids to the chromosome. Up to now, at least six resistance operon types are characterized, namely VanA, VanB, VanC, VanD, VanE and VanG. The VanA and VanB operons are detected on plasmids or in the chromosome, whereas the rest are found in the chromosome. In addition, Streptomyces, which is non-pathogenic, non-glycopeptide-producing actinomycete, also shows high-level resistance to VCM. In Streptomyces, novel genes (vanK and vanJ) are characterized with no counterparts found in the resistance clusters of pathogenic bacteria. The expression of vancomycin resistance pathway is induced by the VanS-VanR two component system, and D-Ala-D-Lac or D-Ala-D-Ser dipsipeptides are formed in place of D-Ala-D-Ala dipeptide. Thus, VCM cannot bind to pentadepsipeptide[D-Lac] or pentadepsipeptide[D-Ser]. The D-Ala-D-Lac variation shows high levels of resistance to VCM, especially in VanA type, wheras the D-Ala-D-Ser variation shows low levels of resistance. The modified pepidoglycan can interact with cross-linking enzymes (PBPs), thus cell wall is successfully formed.

[Genes]
* WBP_0115: D-alanine--D-alanine ligase family protein [K01921; EC 6.3.2.4]
* murF (WBP_0613): UDP-N-acetylmuramoyl-tripeptide--D-alanyl-D-alanine ligase family protein [K01929; EC 6.3.2.10]
* mraY (WBP_0747): phospho-N-acetylmuramoyl-pentapeptide-transferase [K01000; EC 2.7.8.13]
* murG (WBP_0133): undecaprenyldiphospho-muramoylpentapeptide beta-N-acetylglucosaminyltransferase [K02563; EC 2.4.1.227]
